AGORA2 Streptococcus agalactiae GB00588: Squalene and cholesterol synthesis
Organism: Streptococcus agalactiae GB00588
7 reactions and 14 genes.

- Farnesyl diphosphate <=> alpha-Farnesene + Diphosphate in the cytosol. (2E,6E)-farnesyl-diphosphate diphosphate-lyase(alpha-farnesene-forming), encoded by SAG0331_RS113045 or WP_001269904.1.
- 2 proton + Hydroxymethylglutaryl-CoA + 2 Nicotinamide adenine dinucleotide - reduced => Coenzyme A + (R)-mevalonate + 2 Nicotinamide adenine dinucleotide in the cytosol. Hydroxymethylglutaryl CoA reductase (ir) (EC 1.1.1.88), encoded by SAG0331_RS112735. MetaNetX MNXR14942.
- ATP + (R)-mevalonate => (R)-5-phosphonatomevalonate(3-) + ADP + proton in the cytosol. Mevalonate Kinase (ATP) Cytosol, encoded by (WP_000659719.1 or SAG0331_RS112780) or (SAG0331_RS114225 or WP_000164273.1). MetaNetX MNXR3507.
- (R)-5-phosphonatomevalonate(3-) + ATP => (R)-5-Diphosphomevalonate + ADP in the cytosol. Phosphomevalonate Kinase, Cytosol, encoded by SAG0331_RS112770 or WP_000241527.1. MetaNetX MNXR69766.
- (R)-5-Diphosphomevalonate + ATP => ADP + Carbon dioxide + Isopentenyl diphosphate + hydrogenphosphate in the cytosol. Diphosphomevalonate Decarboxylase, Cytosol, encoded by WP_000348821.1 or SAG0331_RS112775. MetaNetX MNXR68753.
- Isopentenyl diphosphate <=> Dimethylallyl diphosphate in the cytosol. Isopentenyl-Diphosphate D-Isomerase (EC 5.3.3.2), encoded by SAG0331_RS112765. Rhea 23287; KEGG R01123; MetaNetX MNXR100796.
- Coenzyme A + proton + Hydroxymethylglutaryl-CoA <=> Acetoacetyl-CoA + Acetyl-CoA + Water in the cytosol. Hydroxymethylglutaryl CoA synthase (EC 2.3.3.10), encoded by SAG0331_RS112730 or WP_001244946.1. MetaNetX MNXR100660.